Lactobacillus iners UPII 60-B (Tjmoutinho/Lactobacillus): genome-scale metabolic model of Lactobacillus iners
File 928328.3.xml in the GitHub repository Tjmoutinho/Lactobacillus.

The model has 777 reactions, 850 metabolites and 332 genes. Metabolites by compartment: cytosol 758, extracellular 92.
The model file names no subsystems; reactions are grouped by the subsystem or pathway that their identifiers have in BiGG, VMH, KEGG or MetaCyc, so a group may be only a fragment of its pathway.

Subsystems (reactions, genes):
- Reactions with no subsystem: 228, 152
- Transport: 93, 47
- Exchange and demand reactions: 93, 0
- Pyrimidine metabolism: 35, 32
- Purine metabolism: 33, 25
- Porphyrin and chlorophyll metabolism: 18, 4
- Glycolysis / Gluconeogenesis: 13, 15
- Amino sugar and nucleotide sugar metabolism: 12, 9
- Pentose phosphate pathway: 11, 11
- Folate biosynthesis: 10, 7
- Galactose metabolism: 10, 11
- Pantothenate and CoA biosynthesis: 9, 4
- Glycerophospholipid metabolism: 9, 7
- Terpenoid backbone biosynthesis: 9, 7
- Starch and sucrose metabolism: 8, 7
- One carbon pool by folate: 8, 5
- Nicotinate and nicotinamide metabolism: 8, 7
- Peptidoglycan biosynthesis: 7, 5
- Glycine, serine and threonine metabolism: 7, 5
- Fatty acid elongation: 6, 1
- Anthocyanin biosynthesis: 6, 1
- Ubiquinone and other terpenoid-quinone biosynthesis: 6, 0
- Propanoate metabolism: 5, 7
- Cysteine and methionine metabolism: 5, 5
- Vitamin B6 metabolism: 5, 3
- Alanine, aspartate and glutamate metabolism: 5, 5
- Fructose and mannose metabolism: 5, 4
- Pentose and glucuronate interconversions: 5, 5
- Primary bile acid biosynthesis: 4, 1
- Atrazine degradation: 4, 2
- Retinol metabolism: 4, 2
- Riboflavin metabolism: 3, 2
- Histidine metabolism: 3, 3
- superpathway of chorismate metabolism: 3, 1
- Chloroalkane and chloroalkene degradation: 3, 2
- Lysine biosynthesis: 3, 0
- Drug metabolism - cytochrome P450: 3, 1
- Glutathione metabolism: 3, 3
- Thiamine metabolism: 3, 3
- D-Glutamine and D-glutamate metabolism: 3, 2
- Methane metabolism: 2, 4
- Taurine and hypotaurine metabolism: 2, 4
- Arginine and proline metabolism: 2, 1
- Fatty Acid Degradation: 2, 2
- Steroid biosynthesis: 2, 1
- Carbon fixation in photosynthetic organisms: 2, 2
- Ether lipid metabolism: 2, 1
- Pyruvate metabolism: 2, 3
- Naphthalene degradation: 2, 1
- D-Alanine metabolism: 2, 2
- Carotenoid biosynthesis: 2, 2
- Valine, leucine and isoleucine degradation: 2, 1
- Glycerolipid metabolism: 2, 2
- Zeatin biosynthesis: 2, 2
- Fatty acid biosynthesis: 2, 0
- (aminomethyl)phosphonate degradation: 1, 1
- beta-Alanine metabolism: 1, 1
- Phosphonate and phosphinate metabolism: 1, 1
- pyruvate fermentation to opines: 1, 1
- Phenylalanine metabolism: 1, 1
- poly(ribitol phosphate) wall teichoic acid biosynthesis I (B. subtilis): 1, 1
- fructan biosynthesis: 1, 1
- glycerol degradation I: 1, 2
- citrate lyase activation: 1, 1
- Clavulanic acid biosynthesis: 1, 1
- Synthesis and degradation of ketone bodies: 1, 1
- Lysine degradation: 1, 0
- Butanoate metabolism: 1, 1
- Streptomycin biosynthesis: 1, 2
- rubber biosynthesis: 1, 1
- Nitrogen metabolism: 1, 1
- sophoraflavanone G biosynthesis: 1, 1
- glycerol degradation V: 1, 3
- heterolactic fermentation: 1, 1
- ATP biosynthesis: 1, 5
- Lipopolysaccharide biosynthesis: 1, 1
- dibenzothiophene desulfurization: 1, 1
- Cyanoamino acid metabolism: 1, 1
- Phenylalanine, tyrosine and tryptophan biosynthesis: 1, 1
- Metabolism of xenobiotics by cytochrome P450: 1, 1
- Ascorbate and aldarate metabolism: 1, 1
- Glycosphingolipid biosynthesis - ganglio series: 1, 1
- vicianin bioactivation: 1, 1
- Drug metabolism - other enzymes: 1, 1
- C5-Branched dibasic acid metabolism: 1, 1
- Tyrosine metabolism: 1, 1
- sedoheptulose bisphosphate bypass: 1, 3
- pentose phosphate pathway (oxidative branch) I: 1, 1
- Caprolactam degradation: 1, 1
- L-leucine degradation I: 1, 0
- Valine, leucine and isoleucine biosynthesis: 1, 0
- enterobacterial common antigen biosynthesis: 1, 0
- L-isoleucine degradation I: 1, 0
- glycine betaine biosynthesis IV (from glycine): 1, 0

Biomass reaction GramPositiveBiomass auto biomass: 41.2914 ATP + 0.00793966 NAD + 0.00793966 NADP + 0.00793966 CoA + 0.00793966 FAD + 0.00793966 Pyridoxal phosphate + 0.00793966 S-Adenosyl-L-methionine + 0.261005 L-Glutamate + 0.00793966 Heme + 0.00793966 Mn2+ + 0.409331 Glycine + 0.00793966 Zn2+ + 0.267561 L-Alanine + 0.0424026 GTP + 0.323695 L-Lysine + 0.148326 L-Aspartate + 0.00793966 GSH + 0.00793966 Sulfate + 0.193398 L-Arginine + 0.0261242 CTP + 0.261005 L-Glutamine + 0.216753 L-Serine + 0.00793966 TPP + 0.00793966 Cu2+ + 0.113498 L-Methionine + 0.0282247 UTP + 0.00793966 Ca2+ + 0.0544956 L-Tryptophan + 0.176189 L-Phenylalanine + 41.257 H+ + 0.11104 L-Tyrosine + 0.056954 L-Cysteine + 0.00793966 Tetrahydrofolate + 0.00793966 Cl- + 0.34746 L-Leucine + 0.0181025 dATP + 0.00793966 Putrescine + 0.0819482 L-Histidine + 0.161028 L-Proline + 0.148326 L-Asparagine + 0.00793966 Co2+ + 0.307716 L-Valine + 0.186842 L-Threonine + 0.00793966 Calomide + 0.00793966 10-Formyltetrahydrofolate + 0.00793966 K+ + 0.00793966 Riboflavin + 0.00877573 dGTP + 0.00793966 Mg + 0.00793966 Spermidine + 0.270429 L-Isoleucine + 0.00793966 5-Methyltetrahydrofolate + 0.00877573 dCTP + 0.0181025 TTP + 0.00793966 Siroheme + 0.00180606 Bactoprenyl diphosphate + 0.00793966 Fe2+ + 0.00793966 fe3 + 0.00180606 tcam + 0.00793966 ACP + 0.00793966 2-Demethylmenaquinone 8 + 0.00793966 Menaquinone 8 + 0.00858713 phosphatidylethanolamine dioctadecanoyl + 0.00858713 Phosphatidylglycerol dioctadecanoyl + 0.00793966 Ubiquinone-8 + 0.00180606 Peptidoglycan polymer (n subunits) + 0.00180606 glycerol teichoic acid (n=45), linked, unsubstituted + 0.00180606 glycerol teichoic acid (n=45), linked, D-ala substituted + 0.00180606 glycerol teichoic acid (n=45), linked, glucose substituted + 0.00858713 Diisoheptadecanoylphosphatidylethanolamine + 0.00858713 Dianteisoheptadecanoylphosphatidylethanolamine + 0.00858713 Diisoheptadecanoylphosphatidylglycerol + 0.00858713 Dianteisoheptadecanoylphosphatidylglycerol + 0.00180606 Stearoyllipoteichoic acid (n=24), linked, unsubstituted + 0.00180606 Isoheptadecanoyllipoteichoic acid (n=24), linked, unsubstituted + 0.00180606 Anteisoheptadecanoyllipoteichoic acid (n=24), linked, unsubstituted + 0.00180606 Stearoyllipoteichoic acid (n=24), linked, glucose substituted + 0.00180606 Isoheptadecanoyllipoteichoic acid (n=24), linked, glucose substituted + 0.00180606 Anteisoheptadecanoyllipoteichoic acid (n=24), linked, glucose substituted + 0.00180606 Stearoyllipoteichoic acid (n=24), linked, N-acetyl-D-glucosamine + 0.00180606 Isoheptadecanoyllipoteichoic acid (n=24), linked, N-acetyl-D-glucosamine + 0.00180606 Anteisoheptadecanoyllipoteichoic acid (n=24), linked, N-acetyl-D-glucosamine + 0.00180606 Stearoyllipoteichoic acid (n=24), linked, D-alanine substituted + 0.00180606 Isoheptadecanoyllipoteichoic acid (n=24), linked, D-alanine substituted + 0.00180606 Anteisoheptadecanoyllipoteichoic acid (n=24), linked, D-alanine substituted + 0.00858713 Stearoylcardiolipin (B. subtilis) + 0.00858713 Isoheptadecanoylcardiolipin (B. subtilis) + 0.00858713 Anteisoheptadecanoylcardiolipin (B. subtilis) + Protein biosynthesis + DNA replication + RNA transcription => 45.354 H2O + 41.257 ADP + 41.2491 Phosphate + 0.184903 PPi + 0.00793966 Dimethylbenzimidazole + 0.00793966 Cobinamide + Biomass + 0.00793966 apo-ACP + 0.00722423 Peptidoglycan polymer (n-1 subunits)